# Cardiolipin Biosynthesis CL(8:0/a-13:0/24:0/24:0) (SMP0347994)

Organism: Homo sapiens
Category: Metabolite Pathway / Metabolic

## Summary
Cardiolipin (CL) is an important component of the inner mitochondrial membrane where it constitutes about 20% of the total lipid composition. It is essential for the optimal function of numerous enzymes that are involved in mitochondrial energy metabolism (Wikipedia). Cardiolipin biosynthesis occurs mainly in the mitochondria, but there also exists an alternative synthesis route for CDP-diacylglycerol that takes place in the endoplasmic reticulum. This second route may supplement this pathway. All membrane-localized enzymes are coloured dark green in the image. First, dihydroxyacetone phosphate (or glycerone phosphate) from glycolysis is used by the cytosolic enzyme glycerol-3-phosphate dehydrogenase [NAD(+)] to synthesize sn-glycerol 3-phosphate. Second, the mitochondrial outer membrane enzyme glycerol-3-phosphate acyltransferase esterifies an acyl-group to the sn-1 position of sn-glycerol 3-phosphate to form 1-acyl-sn-glycerol 3-phosphate (lysophosphatidic acid or LPA). Third, the enzyme 1-acyl-sn-glycerol-3-phosphate acyltransferase converts LPA into phosphatidic acid (PA or 1,2-diacyl-sn-glycerol 3-phosphate) by esterifying an acyl-group to the sn-2 position of the glycerol backbone. PA is then transferred to the inner mitochondrial membrane to continue cardiolipin synthesis. Fourth, magnesium-dependent phosphatidate cytidylyltransferase catalyzes the conversion of PA into CDP-diacylglycerol. Fifth, CDP-diacylglycerol--glycerol-3-phosphate 3-phosphatidyltransferase synthesizes phosphatidylglycerophosphate (PGP). Sixth, phosphatidylglycerophosphatase and protein-tyrosine phosphatase dephosphorylates PGP to form phosphatidylglycerol (PG). Last, cardiolipin synthase catalyzes the synthesis of cardiolipin by transferring a phosphatidyl group from a second CDP-diacylglycerol to PG. It requires a divalent metal cation cofactor.

## Proteins
Glycerol-3-phosphate dehydrogenase [NAD(+)], cytoplasmic (GPD1, P21695); 1-Acyl-sn-glycerol-3-phosphate acyltransferase epsilon (AGPAT5, Q9NUQ2); Phosphatidate cytidylyltransferase 2 (CDS2, O95674); CDP-diacylglycerol--glycerol-3-phosphate 3-phosphatidyltransferase, mitochondrial (PGS1, Q32NB8); Phosphatidylglycerophosphatase and protein-tyrosine phosphatase 1 (PTPMT1, Q8WUK0); Cardiolipin synthase (CRLS1, Q9UJA2); Glycerol-3-phosphate acyltransferase

## Genes in the diagram
GPAM

## Metabolites
Anteisotridecanoyl-CoA; CDP-DG(24:0/24:0); Coenzyme A; Cytidine monophosphate; Cytidine triphosphate; Dihydroxyacetone phosphate; Glycerol 3-phosphate; Hydrogen Ion; LysoPA(8:0/0:0); NAD; NADH; Octanoyl-CoA; PA(8:0/a-13:0); PG(16:0/16:0); Phosphate; Pyrophosphate; Water

## Reactions among these elements
1. Dihydroxyacetone phosphate + NADH => Glycerol 3-phosphate + NAD; catalysed by Glycerol-3-phosphate dehydrogenase [NAD(+)], cytoplasmic (GPD1)
2. Octanoyl-CoA + Glycerol 3-phosphate => Coenzyme A + LysoPA(8:0/0:0); catalysed by Glycerol-3-phosphate acyltransferase (GPAM)
3. LysoPA(8:0/0:0) + Anteisotridecanoyl-CoA => Coenzyme A + PA(8:0/a-13:0); catalysed by 1-Acyl-sn-glycerol-3-phosphate acyltransferase epsilon

## References
PMID 16678169, PMID 21173190, PMID 22409430, PMID 18238778, PMID 16460752, PMID 24549054, PMID 7772607, PMID 14702039, PMID 17974005